Glycerophospholipid metabolism in Listeria monocytogenes serotype 4b str. LL195
Subsystem of Path2Models BMID000000142225, a genome-scale metabolic model of Listeria monocytogenes serotype 4b str. LL195. It holds 19 reactions and 17 genes.
The model assigns no subsystems; reactions are grouped by the KEGG pathway of their KEGG reaction, so a group may be only a fragment of its pathway. Arrows are two-way because the pipeline did not curate directions.

1. sn-Glycero-3-phosphoethanolamine glycerophosphohydrolase, EC 3.1.4.2, 3.1.4.46
   H2O + sn-glycero-3-phosphoethanolamine zwitterion <-> H(+) + ethanolamine + sn-glycerol 3-phosphate(2-)  (intracellular)
   Genes: BN389_06530 or BN389_13160

2. ethanolamine ammonia-lyase (acetaldehyde-forming), EC 4.3.1.7
   NH4(+) + acetaldehyde <-> ethanolamine  (intracellular)
   Genes: BN389_11930 or BN389_11940 or BN389_11950

3. acyl-CoA:sn-glycerol-3-phosphate 1-O-acyltransferase, EC 2.3.1.15
   CoA + 1-acyl-sn-glycerol 3-phosphate <-> acyl-CoA + sn-glycerol 3-phosphate(2-)  (intracellular)
   Genes: BN389_13090 or BN389_18350

4. acyl-CoA:1-acyl-sn-glycerol-3-phosphate 2-O-acyltransferase, EC 2.3.1.51
   a 1,2-diacylglycerol-3-phosphate + CoA <-> 1-acyl-sn-glycerol 3-phosphate + acyl-CoA  (intracellular)
   Genes: BN389_16710

5. Phosphatidylglycerol cholinephosphohydrolase, EC 3.1.4.3
   H2O + sn-glycerol 3-phosphate(2-) <-> H(+) + 1,2-diacyl-sn-glycerol + sn-glycerol 3-phosphate(2-)  (intracellular)
   Genes: BN389_02190

6. ATP:1,2-diacylglycerol 3-phosphotransferase, EC 2.7.1.107
   H(+) + a 1,2-diacylglycerol-3-phosphate + ADP <-> ATP + 1,2-diacyl-sn-glycerol  (intracellular)
   Genes: BN389_14890

7. Phosphatidylcholine cholinephosphohydrolase, EC 3.1.4.3
   H(+) + choline phosphate + 1,2-diacyl-sn-glycerol <-> a 1,2-diacyl-sn-glycero-3-phosphocholine + H2O  (intracellular)
   Genes: BN389_02190

8. Phosphatidylethanolamine ethanolaminephosphohydrolase, EC 3.1.4.3
   H2O + sn-glycero-3-phosphoethanolamine zwitterion <-> phosphoethanolamine + 1,2-diacyl-sn-glycerol  (intracellular)
   Genes: BN389_02190

9. 1,2-diacyl-sn-glycerol 3-phosphate phosphohydrolase, EC 3.1.3.4, 3.1.3.81
   1,2-diacyl-sn-glycerol + phosphate <-> a 1,2-diacylglycerol-3-phosphate + H2O  (intracellular)
   Genes: BN389_14890

10. CTP:phosphatidate cytidyltransferase, EC 2.7.7.41
   H(+) + diphosphate(3-) + a CDP-diacylglycerol <-> H(+) + a 1,2-diacylglycerol-3-phosphate + CTP(3-)  (intracellular)
   Genes: BN389_13400

11. CTP:1,2-diacyl-sn-glycerol 3-phosphotransferase, EC 2.7.1.174
   H(+) + a 1,2-diacylglycerol-3-phosphate + CDP <-> 1,2-diacyl-sn-glycerol + CTP(3-)  (intracellular)
   Genes: BN389_14890

12. CTP:sn-glycerol-3-phosphate cytidylyltransferase, EC 2.7.7.39
   H(+) + diphosphate(3-) + CDP-glycerol(2-) <-> H(+) + CTP(3-) + sn-glycerol 3-phosphate(2-)  (intracellular)
   Genes: BN389_11180

13. sn-Glycerol-3-phosphate:NAD+ 2-oxidoreductase, EC 1.1.1.261, 1.1.1.8, 1.1.1.94
   H(+) + NADH(2-) + glycerone phosphate <-> sn-glycerol 3-phosphate(2-) + NAD(+)  (intracellular)
   Genes: BN389_19610

14. sn-Glycerol-3-phosphate:NADP+ 2-oxidoreductase, EC 1.1.1.261, 1.1.1.94
   H(+) + NADPH + glycerone phosphate <-> NADP(+) + sn-glycerol 3-phosphate(2-)  (intracellular)
   Genes: BN389_19610

15. sn-Glycerol-3-phosphate:(acceptor) 2-oxidoreductase, EC 1.1.5.3, 1.1.99.5
   H(+) + sn-glycerol 3-phosphate(2-) + FAD <-> H(+) + FADH2 + glycerone phosphate  (intracellular)
   Genes: BN389_13170

16. sn-Glycero-3-phosphocholine glycerophosphohydrolase, EC 3.1.4.2, 3.1.4.46
   H2O + L-alpha-glycerophosphocholine <-> H(+) + sn-glycerol 3-phosphate(2-) + choline  (intracellular)
   Genes: BN389_06530 or BN389_13160

17. CDP-diacylglycerol:sn-glycerol-3-phosphate 3-phosphatidyltransferase, EC 2.7.8.5
   H(+) + CMP + 3-(3-sn-phosphatidyl)-sn-glycerol 1-phosphate <-> a CDP-diacylglycerol + sn-glycerol 3-phosphate(2-)  (intracellular)
   Genes: BN389_14220

18. CDP-diacylglycerol:phosphatidylglycerol 3-phosphatidyltransferase, EC 2.7.8.-, 2.7.8.5
   H(+) + CMP + a cardiolipin <-> a CDP-diacylglycerol + sn-glycerol 3-phosphate(2-)  (intracellular)
   Genes: BN389_00080 or BN389_24660

19. R07390, EC 2.7.8.-
   alditol + a cardiolipin <-> 2 sn-glycerol 3-phosphate(2-)  (intracellular)
   Genes: BN389_00080 or BN389_24660

Genes: BN389_16710, BN389_13090, BN389_18350, BN389_14890, BN389_02190, BN389_06530, BN389_13160, BN389_19610, BN389_13170, BN389_11930, BN389_11940, BN389_11950, BN389_13400, BN389_11180, BN389_14220, BN389_00080, BN389_24660